Path2Models BMID000000140393: Galactose metabolism
Organism: Francisella tularensis subsp. tularensis (strain SCHU S4 / Schu 4)
10 reactions and 9 genes.
The model assigns no subsystems; reactions are grouped by the KEGG pathway of their KEGG reaction, so a group may be only a fragment of its pathway. Arrows are two-way because the pipeline did not curate directions.

1. alpha-D-Glucose 1-phosphate 1,6-phosphomutase, EC 5.4.2.10, 5.4.2.2, 5.4.2.5, 5.4.2.6, 5.4.2.8
   alpha-D-glucose 6-phosphate(2-) ⇌ alpha-D-glucose 1-phosphate(2-)  (intracellular)
   Genes: FTT_0414
   KEGG R00959

2. UTP:alpha-D-glucose-1-phosphate uridylyltransferase, EC 2.7.7.9
   H(+) + diphosphate(3-) + UDP-D-glucose(2-) ⇌ H(+) + UTP (3-) + alpha-D-glucose 1-phosphate(2-)  (intracellular)
   Genes: FTT_0757
   KEGG R00289

3. UDP-glucose:alpha-D-galactose-1-phosphate uridylyltransferase, EC 2.7.7.12
   alpha-D-galactose 1-phosphate(2-) + UDP-D-glucose(2-) ⇌ alpha-D-glucose 1-phosphate(2-) + UDP-alpha-D-galactose  (intracellular)
   Genes: FTT_1475
   KEGG R00955

4. UDP-glucose 4-epimerase, EC 5.1.3.2
   UDP-D-glucose(2-) ⇌ UDP-alpha-D-galactose  (intracellular)
   Genes: FTT_0791 or FTT_1462c
   KEGG R00291

5. UTP:alpha-D-galactose-1-phosphate uridylyltransferase, EC 2.7.7.10
   H(+) + diphosphate(3-) + UDP-alpha-D-galactose ⇌ H(+) + UTP (3-) + alpha-D-galactose 1-phosphate(2-)  (intracellular)
   Genes: FTT_1475
   KEGG R00502

6. ATP:D-galactose 1-phosphotransferase, EC 2.7.1.6
   H(+) + alpha-D-galactose 1-phosphate(2-) + ADP ⇌ ATP + D-galactopyranose  (intracellular)
   Genes: FTT_1476
   KEGG R01092

7. ATP:alpha-D-glucose 6-phosphotransferase, EC 2.7.1.1, 2.7.1.2
   H(+) + alpha-D-glucose 6-phosphate(2-) + ADP ⇌ ATP + alpha-D-glucose  (intracellular)
   Genes: FTT_0932 or FTT_1295c
   KEGG R01786

8. alpha-D-Glucose 6-phosphate phosphohydrolase, EC 3.1.3.9
   H2O + alpha-D-glucose 6-phosphate(2-) ⇌ phosphate + alpha-D-glucose  (intracellular)
   Genes: FTT_0932 or FTT_1295c
   KEGG R01788

9. Stachyose fructohydrolase, EC 3.2.1.26
   stachyose + H2O ⇌ beta-D-fructofuranose + manninotriose  (intracellular)
   Genes: FTT_1644
   KEGG R03635, R06101

10. Raffinose fructohydrolase, EC 3.2.1.26
   H2O + raffinose ⇌ melibiose + beta-D-fructofuranose  (intracellular)
   Genes: FTT_1644
   KEGG R02410, R06100

Genes: FTT_0414, FTT_0932, FTT_1295c, FTT_0757, FTT_1644, FTT_0791, FTT_1462c, FTT_1475, FTT_1476